Candidatus_Phaeomarinobacter_ectocarpi (AuReMe/HoloInteract): superpathway of purines degradation in plants
Organism: an organism or community that the file does not name
3 reactions and 1 gene.
The model file names no subsystems; reactions are grouped by the subsystem or pathway that their identifiers have in BiGG, VMH, KEGG or MetaCyc, so a group may be only a fragment of its pathway.

reaction | equation | compartment | EC | gene rule | PMID
XMPXAN-RXN: Xanthosine 5'-phosphate phosphohydrolase | XMP + H2O -> xanthosine + phosphate | cytosol | - | BSI__Pflu_U_BE1__k141_62218_293 | -
RXN-7609: Guanosine 5'-monophosphate phosphohydrolase | GMP + H2O -> guanosine + phosphate | cytosol | - | BSI__Pflu_U_BE1__k141_62218_293 | -
RXN-7607: Inosine 5'-monophosphate phosphohydrolase | IMP + H2O -> inosine + phosphate | cytosol | - | BSI__Pflu_U_BE1__k141_62218_293 | -